SRR9220518.asm1 (Gibbons-Lab/2021_microbiome_course_data): Fatty acid activation
Organism: an organism or community that the file does not name
7 reactions and 6 genes.
The model file names no subsystems; reactions are grouped by the subsystem or pathway that their identifiers have in BiGG, VMH, KEGG or MetaCyc, so a group may be only a fragment of its pathway.

- ATP + CoA + Hexadecanoate (n-C16:0) => AMP + Palmitoyl-CoA (n-C16:0CoA) + Diphosphate in the cytosol. Fatty acid  CoA ligase  hexadecanoate (EC 6.2.1.3), encoded by k141_13_1 or k141_24_104 or k141_30_290 or k141_30_351 or k141_33_99.
- ATP + CoA + Hexadecenoate (n-C16:1) => AMP + Hexadecenoyl-CoA (n-C16:1CoA) + Diphosphate in the cytosol. Fatty acid  CoA ligase  hexadecenoate, encoded by k141_13_1 or k141_24_104 or k141_30_290 or k141_30_351 or k141_33_99.
- ATP + CoA + Octadecanoate (n-C18:0) => AMP + Diphosphate + Stearoyl-CoA (n-C18:0CoA) in the cytosol. Fatty acid  CoA ligase  octadecanoate (EC 6.2.1.3), encoded by k141_13_1 or k141_24_104 or k141_30_290 or k141_30_351 or k141_33_99.
- ATP + CoA + Octadecenoate (n-C18:1) => AMP + Octadecenoyl-CoA (n-C18:1CoA) + Diphosphate in the cytosol. Fatty acid  CoA ligase  octadecenoate, encoded by k141_13_1 or k141_24_104 or k141_30_290 or k141_30_351 or k141_33_99 or k141_35_270.
- ATP + CoA + Vaccenic acid => AMP + Diphosphate + Vaccenyl coenzyme A in the cytosol. Fatty-acid--CoA ligase, encoded by k141_30_351 or k141_33_99.
- ATP + CoA + Linoleic acid (all cis C18:2) n-6 => AMP + Linoleic coenzyme A + Diphosphate in the cytosol. Linoleic acid:CoA ligase (AMP-forming) (EC 6.2.1.3), encoded by k141_13_1 or k141_24_104 or k141_30_290 or k141_30_351 or k141_33_99.
- ATP + CoA + Octanoate (n-C8:0) => AMP + Octanoyl-CoA (n-C8:0CoA) + Diphosphate in the cytosol. Fatty-acid--CoA ligase (octanoate) (EC 6.2.1.3), encoded by k141_13_1 or k141_24_104 or k141_30_290 or k141_30_351 or k141_33_99.

Genes: k141_13_1, k141_24_104, k141_30_290, k141_30_351, k141_33_99, k141_35_270